One subsystem of AGORA2 Clostridium clostridioforme CM201, a genome-scale metabolic model of Clostridium clostridioforme CM201, version 2.01: 503 reactions and 305 genes (part 1 of 4).

1. Glucuronate transport in via proton symport (in),1-hydroxy S-ibuprofen-glucuronide
   1-hydroxy S-ibuprofen-glucuronide [extracellular space] + H+ [extracellular space] -> 1-hydroxy S-ibuprofen-glucuronide [cytosol] + H+ [cytosol]

2. beta-glucuronidase reaction product export,1-hydroxy S-ibuprofen
   1-hydroxy S-ibuprofen [cytosol] -> 1-hydroxy S-ibuprofen [extracellular space]

3. Glucuronate transport in via proton symport 1-OH-midazolam-glucuronide
   1-OH-midazolam-glucuronide [extracellular space] + H+ [extracellular space] -> 1-OH-midazolam-glucuronide [cytosol] + H+ [cytosol]

4. beta-glucuronidase reaction product export 1-OH-midazolam
   1-OH-midazolam [cytosol] -> 1-OH-midazolam [extracellular space]

5. meso-2,6-Diaminoheptanedioate transport via proton symport, reversible
   meso-2,6-Diaminoheptanedioate [extracellular space] + H+ [extracellular space] <-> meso-2,6-Diaminoheptanedioate [cytosol] + H+ [cytosol]

6. Glucuronate transport in via proton symport 2-hydroxy-atorvastatin-acyl-glucuronide
   2-hydroxy-atorvastatin-acyl-glucuronide [extracellular space] + H+ [extracellular space] -> 2-hydroxy-atorvastatin-acyl-glucuronide [cytosol] + H+ [cytosol]

7. beta-glucuronidase reaction product export 2-hydroxy-atorvastatin-acid / ortho-hydroxy-atorvastatin acid
   2-hydroxy-atorvastatin-acid / ortho-hydroxy-atorvastatin acid [cytosol] -> 2-hydroxy-atorvastatin-acid / ortho-hydroxy-atorvastatin acid [extracellular space]

8. Glucuronate transport in via proton symport 2-hydroxy-atorvastatin-lactone-glucuronide
   2-hydroxy-atorvastatin-lactone-glucuronide [extracellular space] + H+ [extracellular space] -> 2-hydroxy-atorvastatin-lactone-glucuronide [cytosol] + H+ [cytosol]

9. beta-glucuronidase reaction product export 2-hydroxy-atorvastatin-lactone / ortho-hydroxy-atorvastatin lactone
   2-hydroxy-atorvastatin-lactone / ortho-hydroxy-atorvastatin lactone [cytosol] -> 2-hydroxy-atorvastatin-lactone / ortho-hydroxy-atorvastatin lactone [extracellular space]

10. Glucuronate transport in via proton symport (in),2-hydroxy S-ibuprofen-glucuronide
   2-hydroxy S-ibuprofen-glucuronide [extracellular space] + H+ [extracellular space] -> 2-hydroxy S-ibuprofen-glucuronide [cytosol] + H+ [cytosol]

11. beta-glucuronidase reaction product export,2-hydroxy-S-ibuprofen
   2-hydroxy-S-ibuprofen [cytosol] -> 2-hydroxy-S-ibuprofen [extracellular space]

12. Glucuronate transport in via proton symport 2-Hydroxy Carbamazepine Glucuronide
   2-Hydroxy Carbamazepine Glucuronide [extracellular space] + H+ [extracellular space] -> 2-Hydroxy Carbamazepine Glucuronide [cytosol] + H+ [cytosol]

13. beta-glucuronidase reaction product export 2-Hydroxycarbamazepine
   2-Hydroxycarbamazepine [cytosol] -> 2-Hydroxycarbamazepine [extracellular space]

14. Glucuronate transport in via proton symport 2-Hydroxymetronidazole Glucuronide
   2-Hydroxymetronidazole Glucuronide [extracellular space] + H+ [extracellular space] -> 2-Hydroxymetronidazole Glucuronide [cytosol] + H+ [cytosol]

15. beta-glucuronidase reaction product export 2-Hydroxymetronidazole
   2-Hydroxymetronidazole [cytosol] -> 2-Hydroxymetronidazole [extracellular space]

16. Glucuronate transport in via proton symport (in),3-hydroxy S-ibuprofen-glucuronide
   3-hydroxy S-ibuprofen-glucuronide [extracellular space] + H+ [extracellular space] -> 3-hydroxy S-ibuprofen-glucuronide [cytosol] + H+ [cytosol]

17. beta-glucuronidase reaction product export,3-hydroxy S-ibuprofen
   3-hydroxy S-ibuprofen [cytosol] -> 3-hydroxy S-ibuprofen [extracellular space]

18. beta-glucuronidase reaction product export 3-methoxy-acetaminophen
   3-methoxy-acetaminophen [cytosol] -> 3-methoxy-acetaminophen [extracellular space]

19. 3-Methyl-2-oxopentanoate transport via proton symport reversible
   3-methyl-2-oxopentanoate [extracellular space] + H+ [extracellular space] <-> 3-methyl-2-oxopentanoate [cytosol] + H+ [cytosol]

20. Glucuronate transport in via proton symport 3-Hydroxy Carbamazepine Glucuronide
   3-Hydroxy Carbamazepine Glucuronide [extracellular space] + H+ [extracellular space] -> 3-Hydroxy Carbamazepine Glucuronide [cytosol] + H+ [cytosol]

21. beta-glucuronidase reaction product export 3-Hydroxycarbamazepine
   3-Hydroxycarbamazepine [cytosol] -> 3-Hydroxycarbamazepine [extracellular space]

22. Glucuronate transport in via proton symport 3-Hydroxydesloratadine Glucuronide
   3-Hydroxydesloratadine Glucuronide [extracellular space] + H+ [extracellular space] -> 3-Hydroxydesloratadine Glucuronide [cytosol] + H+ [cytosol]

23. beta-glucuronidase reaction product export 3-Hydroxydesloratadine
   3-Hydroxydesloratadine [cytosol] -> 3-Hydroxydesloratadine [extracellular space]

24. Glucuronate transport in via proton symport 3-Hydroxy N-Desethylamiodarone Glucuronide (3-Hydroxy_MDEA_Glc) (M15)
   3-Hydroxy N-Desethylamiodarone Glucuronide (3-Hydroxy_MDEA_Glc) (M15) [extracellular space] + H+ [extracellular space] -> 3-Hydroxy N-Desethylamiodarone Glucuronide (3-Hydroxy_MDEA_Glc) (M15) [cytosol] + H+ [cytosol]

25. beta-glucuronidase reaction product export 3-Hydroxy N-Desethylamiodarone (3-Hydroxy_MDEA) (M8)
   3-Hydroxy N-Desethylamiodarone (3-Hydroxy_MDEA) (M8) [cytosol] -> 3-Hydroxy N-Desethylamiodarone (3-Hydroxy_MDEA) (M8) [extracellular space]

26. Glucuronate transport in via proton symport 3-Hydroxymorphinan O-Glucuronide
   3-Hydroxymorphinan O-Glucuronide [extracellular space] + H+ [extracellular space] -> 3-Hydroxymorphinan O-Glucuronide [cytosol] + H+ [cytosol]

27. beta-glucuronidase reaction product export 3-Hydroxymorphinan
   3-Hydroxymorphinan [cytosol] -> 3-Hydroxymorphinan [extracellular space]

28. Glucuronate transport in via proton symport 4-Dehydroxytempol 1-O-Glucuronide
   4-Dehydroxytempol 1-O-Glucuronide [extracellular space] + H+ [extracellular space] -> 4-Dehydroxytempol 1-O-Glucuronide [cytosol] + H+ [cytosol]

29. beta-glucuronidase reaction product export 4-Dehydroxytempol
   4-Dehydroxytempol [cytosol] -> 4-Dehydroxytempol [extracellular space]

30. Glucuronate transport in via proton symport 4-OH-midazolam-glucuronide
   4-OH-midazolam-glucuronide [extracellular space] + H+ [extracellular space] -> 4-OH-midazolam-glucuronide [cytosol] + H+ [cytosol]

31. beta-glucuronidase reaction product export 4-OH-midazolam
   4-OH-midazolam [cytosol] -> 4-OH-midazolam [extracellular space]

32. Glucuronate transport in via proton symport 4-Hydroxydiclofenac Glucuronide
   4-Hydroxydiclofenac Glucuronide [extracellular space] + H+ [extracellular space] -> 4-Hydroxydiclofenac Glucuronide [cytosol] + H+ [cytosol]

33. beta-glucuronidase reaction product export 4-Hydroxydiclofenac
   4-Hydroxydiclofenac [cytosol] -> 4-Hydroxydiclofenac [extracellular space]

34. Glucuronate transport in via proton symport 4-Hydroxybenzyl Ketoprofen Glucuronide
   4-Hydroxybenzyl Ketoprofen Glucuronide [extracellular space] + H+ [extracellular space] -> 4-Hydroxybenzyl Ketoprofen Glucuronide [cytosol] + H+ [cytosol]

35. beta-glucuronidase reaction product export 4-Hydroxybenzyl Ketoprofen
   4-Hydroxybenzyl Ketoprofen [cytosol] -> 4-Hydroxybenzyl Ketoprofen [extracellular space]

36. Glucuronate transport in via proton symport 4-Hydroxy Levamisole Glucuronide
   4-Hydroxy Levamisole Glucuronide [extracellular space] + H+ [extracellular space] -> 4-Hydroxy Levamisole Glucuronide [cytosol] + H+ [cytosol]

37. beta-glucuronidase reaction product export 4-Hydroxy Levamisole (M1)
   4-Hydroxy Levamisole (M1) [cytosol] -> 4-Hydroxy Levamisole (M1) [extracellular space]

38. Glucuronate transport in via proton symport 4-Hydroxymethamphetamine Glucuronide
   4-Hydroxymethamphetamine Glucuronide [extracellular space] + H+ [extracellular space] -> 4-Hydroxymethamphetamine Glucuronide [cytosol] + H+ [cytosol]

39. beta-glucuronidase reaction product export 4-Hydroxymethamphetamine
   4-Hydroxymethamphetamine [cytosol] -> 4-Hydroxymethamphetamine [extracellular space]

40. Glucuronate transport in via proton symport 4-Hydroxypropranolol Glucuronide
   4-Hydroxypropranolol Glucuronide [extracellular space] + H+ [extracellular space] -> 4-Hydroxypropranolol Glucuronide [cytosol] + H+ [cytosol]

41. beta-glucuronidase reaction product export 4-Hydroxypropanolol
   4-Hydroxypropanolol [cytosol] -> 4-Hydroxypropanolol [extracellular space]

42. Glucuronate transport in via proton symport 4-Hydroxy Triazolam Glucuronide
   4-Hydroxy Triazolam Glucuronide [extracellular space] + H+ [extracellular space] -> 4-Hydroxy Triazolam Glucuronide [cytosol] + H+ [cytosol]

43. beta-glucuronidase reaction product export 4-Hydroxytriazolam
   4-Hydroxytriazolam [cytosol] -> 4-Hydroxytriazolam [extracellular space]

44. Glucuronate transport in via proton symport 4-Hydroxyvoriconazole Glucuronide
   4-Hydroxyvoriconazole Glucuronide [extracellular space] + H+ [extracellular space] -> 4-Hydroxyvoriconazole Glucuronide [cytosol] + H+ [cytosol]

45. beta-glucuronidase reaction product export 4-Hydroxyvoriconazole
   4-Hydroxyvoriconazole [cytosol] -> 4-Hydroxyvoriconazole [extracellular space]

46. Glucuronate transport in via proton symport 5-hydroxy-fluvastatin-glucuronide
   5-hydroxy-fluvastatin-glucuronide [extracellular space] + H+ [extracellular space] -> 5-hydroxy-fluvastatin-glucuronide [cytosol] + H+ [cytosol]

47. beta-glucuronidase reaction product export 5-hydroxy-fluvastatin
   5-hydroxy-fluvastatin [cytosol] -> 5-hydroxy-fluvastatin [extracellular space]

48. Glucuronate transport in via proton symport 5-Hydroxy-Sulfapyridine-O-Glucuronide
   5-Hydroxy-Sulfapyridine-O-Glucuronide [extracellular space] + H+ [extracellular space] -> 5-Hydroxy-Sulfapyridine-O-Glucuronide [cytosol] + H+ [cytosol]

49. beta-glucuronidase reaction product export 5-Hydroxy-Sulfapyridine
   5-Hydroxy-Sulfapyridine [cytosol] -> 5-Hydroxy-Sulfapyridine [extracellular space]

50. Glucuronate transport in via proton symport 6-beta-OH-gliclazide-glucuronide
   6-beta-OH-gliclazide-glucuronide [extracellular space] + H+ [extracellular space] -> 6-beta-OH-gliclazide-glucuronide [cytosol] + H+ [cytosol]

51. beta-glucuronidase reaction product export 6-beta-OH-gliclazide
   6-beta-OH-gliclazide [cytosol] -> 6-beta-OH-gliclazide [extracellular space]

52. Glucuronate transport in via proton symport 6-hydroxy-fluvastatin-glucuronide
   6-hydroxy-fluvastatin-glucuronide [extracellular space] + H+ [extracellular space] -> 6-hydroxy-fluvastatin-glucuronide [cytosol] + H+ [cytosol]

53. beta-glucuronidase reaction product export 6-hydroxy-fluvastatin
   6-hydroxy-fluvastatin [cytosol] -> 6-hydroxy-fluvastatin [extracellular space]

54. Glucuronate transport in via proton symport (in),7-beta-OH-gliclazide-glucuronide
   7-beta-OH-gliclazide-glucuronide [extracellular space] + H+ [extracellular space] -> 7-beta-OH-gliclazide-glucuronide [cytosol] + H+ [cytosol]

55. beta-glucuronidase reaction product export,7-beta-OH-gliclazide
   7-beta-OH-gliclazide [cytosol] -> 7-beta-OH-gliclazide [extracellular space]

56. Glucuronate transport in via proton symport 7-hydroxy-Efavirenz Glucuronide
   7-hydroxy-Efavirenz Glucuronide [extracellular space] + H+ [extracellular space] -> 7-hydroxy-Efavirenz Glucuronide [cytosol] + H+ [cytosol]

57. beta-glucuronidase reaction product export 7-hydroxy-Efavirenz
   7-hydroxy-Efavirenz [cytosol] -> 7-hydroxy-Efavirenz [extracellular space]

58. Glucuronate transport in via proton symport 8 14-Dihydroxyefavirenz Glucuronide
   8,14-Dihydroxyefavirenz Glucuronide [extracellular space] + H+ [extracellular space] -> 8,14-Dihydroxyefavirenz Glucuronide [cytosol] + H+ [cytosol]

59. beta-glucuronidase reaction product export 8 14-Dihydroxyefavirenz
   8,14-Dihydroxyefavirenz [cytosol] -> 8,14-Dihydroxyefavirenz [extracellular space]

60. Glucuronate transport in via proton symport 8-hydroxy-Efavirenz Glucuronide
   8-hydroxy-Efavirenz Glucuronide [extracellular space] + H+ [extracellular space] -> 8-hydroxy-Efavirenz Glucuronide [cytosol] + H+ [cytosol]

61. beta-glucuronidase reaction product export 8-hydroxy-Efavirenz
   8-hydroxy-Efavirenz [cytosol] -> 8-hydroxy-Efavirenz [extracellular space]

62. Acetaldehyde Reversible Transport
   Acetaldehyde [extracellular space] <-> Acetaldehyde [cytosol]

63. N-Acetyl-D-glucosamine transport via PEP:Pyr PTS, EC 2.7.1.69
   N-acetyl-D-glucosamine [extracellular space] + Phosphoenolpyruvate [cytosol] -> N-acetyl-D-glucosamine 6-phosphate(2-) [cytosol] + Pyruvate [cytosol]
   Genes: g.32465.CDS.3193 and g.32465.CDS.3193 and unknown gene and g.32465.CDS.3200

64. Glucuronate transport in via proton symport Acetaminophen glucuronide
   Acetaminophen glucuronide [extracellular space] + H+ [extracellular space] -> Acetaminophen glucuronide [cytosol] + H+ [cytosol]

65. Glucuronate transport in via proton symport Acetaminophen Glucuronide
   Acetaminophen Glucuronide [extracellular space] + H+ [extracellular space] -> Acetaminophen Glucuronide [cytosol] + H+ [cytosol]

66. beta-glucuronidase reaction product export Acetaminophen
   acetaminophen/ paracetamol [cytosol] -> acetaminophen/ paracetamol [extracellular space]

67. Glucuronate transport in via proton symport Acetyl 4-Aminobenzoylglycine Glucuronide
   Acetyl 4-Aminobenzoylglycine Glucuronide [extracellular space] + H+ [extracellular space] -> Acetyl 4-Aminobenzoylglycine Glucuronide [cytosol] + H+ [cytosol]

68. beta-glucuronidase reaction product export Acetyl 4-Aminobenzoylglycine
   Acetyl 4-Aminobenzoylglycine [cytosol] -> Acetyl 4-Aminobenzoylglycine [extracellular space]

69. acetate transporter
   Acetate [extracellular space] <-> Acetate [cytosol]

70. Adenosine Transport Cnt3
   Adenosine [extracellular space] + H+ [extracellular space] <-> Adenosine [cytosol] + H+ [cytosol]
   Genes: g.32465.CDS.420

71. Adenosylcobalamin transport via ABC system
   Adenosylcobalamin [extracellular space] + ATP [cytosol] + H2O [cytosol] -> Adenosylcobalamin [cytosol] + ADP [cytosol] + H+ [cytosol] + phosphate [cytosol]
   Genes: 999410.3.1974_54.peg or 999410.3.1975_56.peg or 999410.3.1976_55.peg or 999410.3.2588_55.peg or 999410.3.5655_54.peg or 999410.3.5656_56.peg or 999410.3.5657_55.peg

72. L-alanyl-L-aspartate transport via ABC system
   L-alanyl-L-aspartate [extracellular space] + ATP [cytosol] + H2O [cytosol] -> ADP [cytosol] + L-alanyl-L-aspartate [cytosol] + H+ [cytosol] + phosphate [cytosol]
   Genes: (g.32465.CDS.4869 or g.32465.CDS.1411 or g.32465.CDS.1094 or g.32465.CDS.62 or g.32465.CDS.630 or g.32465.CDS.5551 or g.32465.CDS.4691) or (g.32465.CDS.371 or g.32465.CDS.5550) or (g.32465.CDS.4109 or g.32465.CDS.527 or g.32465.CDS.5022 or g.32465.CDS.4137 or g.32465.CDS.5204 or g.32465.CDS.879 or g.32465.CDS.1727 or g.32465.CDS.1512) or (g.32465.CDS.4204 or g.32465.CDS.642) or (g.32465.CDS.5741 or g.32465.CDS.1639 or g.32465.CDS.2691 or g.32465.CDS.4480 or g.32465.CDS.759 or g.32465.CDS.1516)

73. L-alanyl-L-glutamine transport via ABC system
   L-alanyl-L-glutamine [extracellular space] + ATP [cytosol] + H2O [cytosol] -> ADP [cytosol] + L-alanyl-L-glutamine [cytosol] + H+ [cytosol] + phosphate [cytosol]
   Genes: (g.32465.CDS.630 or g.32465.CDS.5551 or g.32465.CDS.1094 or g.32465.CDS.4869 or g.32465.CDS.1411 or g.32465.CDS.62 or g.32465.CDS.4691) or (g.32465.CDS.5550 or g.32465.CDS.371) or (g.32465.CDS.5204 or g.32465.CDS.1727 or g.32465.CDS.879 or g.32465.CDS.1512 or g.32465.CDS.4109 or g.32465.CDS.527 or g.32465.CDS.5022 or g.32465.CDS.4137) or (g.32465.CDS.642 or g.32465.CDS.4204) or (g.32465.CDS.759 or g.32465.CDS.1516 or g.32465.CDS.4480 or g.32465.CDS.2691 or g.32465.CDS.5741 or g.32465.CDS.1639)

74. L-alanyl-L-glutamate transport via ABC system
   L-alanyl-L-glutamate [extracellular space] + ATP [cytosol] + H2O [cytosol] -> ADP [cytosol] + L-alanyl-L-glutamate [cytosol] + H+ [cytosol] + phosphate [cytosol]
   Genes: (g.32465.CDS.4691 or g.32465.CDS.62 or g.32465.CDS.1094 or g.32465.CDS.4869 or g.32465.CDS.1411 or g.32465.CDS.5551 or g.32465.CDS.630) or (g.32465.CDS.5550 or g.32465.CDS.371) or (g.32465.CDS.879 or g.32465.CDS.1727 or g.32465.CDS.5204 or g.32465.CDS.1512 or g.32465.CDS.527 or g.32465.CDS.4109 or g.32465.CDS.5022 or g.32465.CDS.4137) or (g.32465.CDS.642 or g.32465.CDS.4204) or (g.32465.CDS.1639 or g.32465.CDS.5741 or g.32465.CDS.1516 or g.32465.CDS.759 or g.32465.CDS.2691 or g.32465.CDS.4480)

75. L-alanylglycine transport via ABC system
   L-alanylglycine [extracellular space] + ATP [cytosol] + H2O [cytosol] -> ADP [cytosol] + L-alanylglycine [cytosol] + H+ [cytosol] + phosphate [cytosol]
   Genes: (g.32465.CDS.1411 or g.32465.CDS.4869 or g.32465.CDS.1094 or g.32465.CDS.62 or g.32465.CDS.630 or g.32465.CDS.5551 or g.32465.CDS.4691) or (g.32465.CDS.5550 or g.32465.CDS.371) or (g.32465.CDS.5022 or g.32465.CDS.4137 or g.32465.CDS.4109 or g.32465.CDS.527 or g.32465.CDS.1512 or g.32465.CDS.5204 or g.32465.CDS.879 or g.32465.CDS.1727) or (g.32465.CDS.4204 or g.32465.CDS.642) or (g.32465.CDS.1516 or g.32465.CDS.759 or g.32465.CDS.2691 or g.32465.CDS.4480 or g.32465.CDS.5741 or g.32465.CDS.1639)

76. L-alanyl-L-histidine transport via ABC system
   L-alanyl-L-histidine [extracellular space] + ATP [cytosol] + H2O [cytosol] -> ADP [cytosol] + L-alanyl-L-histidine [cytosol] + H+ [cytosol] + phosphate [cytosol]
   Genes: (g.32465.CDS.5551 or g.32465.CDS.630 or g.32465.CDS.62 or g.32465.CDS.1094 or g.32465.CDS.4869 or g.32465.CDS.1411 or g.32465.CDS.4691) or (g.32465.CDS.371 or g.32465.CDS.5550) or (g.32465.CDS.5022 or g.32465.CDS.4137 or g.32465.CDS.527 or g.32465.CDS.4109 or g.32465.CDS.1512 or g.32465.CDS.1727 or g.32465.CDS.879 or g.32465.CDS.5204) or (g.32465.CDS.642 or g.32465.CDS.4204) or (g.32465.CDS.5741 or g.32465.CDS.1639 or g.32465.CDS.2691 or g.32465.CDS.4480 or g.32465.CDS.1516 or g.32465.CDS.759)

77. L-alanyl-L-leucine transport via ABC system
   L-alanyl-L-leucine [extracellular space] + ATP [cytosol] + H2O [cytosol] -> ADP [cytosol] + L-alanyl-L-leucine [cytosol] + H+ [cytosol] + phosphate [cytosol]
   Genes: (g.32465.CDS.62 or g.32465.CDS.1411 or g.32465.CDS.4869 or g.32465.CDS.1094 or g.32465.CDS.5551 or g.32465.CDS.630 or g.32465.CDS.4691) or (g.32465.CDS.371 or g.32465.CDS.5550) or (g.32465.CDS.527 or g.32465.CDS.4109 or g.32465.CDS.4137 or g.32465.CDS.5022 or g.32465.CDS.1727 or g.32465.CDS.879 or g.32465.CDS.5204 or g.32465.CDS.1512) or (g.32465.CDS.642 or g.32465.CDS.4204) or (g.32465.CDS.1639 or g.32465.CDS.5741 or g.32465.CDS.2691 or g.32465.CDS.4480 or g.32465.CDS.759 or g.32465.CDS.1516)

78. L-alanyl-L-threonine transport via ABC system
   L-alanyl-L-threonine [extracellular space] + ATP [cytosol] + H2O [cytosol] -> ADP [cytosol] + L-alanyl-L-threonine [cytosol] + H+ [cytosol] + phosphate [cytosol]
   Genes: (g.32465.CDS.4869 or g.32465.CDS.1094 or g.32465.CDS.1411 or g.32465.CDS.62 or g.32465.CDS.630 or g.32465.CDS.5551 or g.32465.CDS.4691) or (g.32465.CDS.371 or g.32465.CDS.5550) or (g.32465.CDS.1727 or g.32465.CDS.879 or g.32465.CDS.5204 or g.32465.CDS.1512 or g.32465.CDS.527 or g.32465.CDS.4109 or g.32465.CDS.4137 or g.32465.CDS.5022) or (g.32465.CDS.642 or g.32465.CDS.4204) or (g.32465.CDS.2691 or g.32465.CDS.4480 or g.32465.CDS.759 or g.32465.CDS.1516 or g.32465.CDS.1639 or g.32465.CDS.5741)

79. Allatoin transport in via proton symport
   Allantoin [extracellular space] + H+ [extracellular space] <-> Allantoin [cytosol] + H+ [cytosol]
   Genes: g.32465.CDS.4903

80. Glucuronate transport in via proton symport 4-Hydroxyalprazolam Glucuronide
   4-Hydroxyalprazolam Glucuronide [extracellular space] + H+ [extracellular space] -> 4-Hydroxyalprazolam Glucuronide [cytosol] + H+ [cytosol]

81. beta-glucuronidase reaction product export 4-Hydroxyalprazolam
   4-Hydroxyalprazolam [cytosol] -> 4-Hydroxyalprazolam [extracellular space]

82. Glucuronate transport in via proton symport Alpha-Hydroxyalprazolam Glucuronide
   Alpha-Hydroxyalprazolam Glucuronide [extracellular space] + H+ [extracellular space] -> Alpha-Hydroxyalprazolam Glucuronide [cytosol] + H+ [cytosol]

83. beta-glucuronidase reaction product export Alpha-Hydroxyalprazolam
   Alpha-Hydroxyalprazolam [cytosol] -> Alpha-Hydroxyalprazolam [extracellular space]

84. Glucuronate transport in via proton symport Desmethylalfentanil Glucuronide (AM14 Glucuronide)
   Desmethylalfentanil Glucuronide (AM14 Glucuronide) [extracellular space] + H+ [extracellular space] -> Desmethylalfentanil Glucuronide (AM14 Glucuronide) [cytosol] + H+ [cytosol]

85. beta-glucuronidase reaction product export Desmethylalfentanil (AM14)
   Desmethylalfentanil (AM14) [cytosol] -> Desmethylalfentanil (AM14) [extracellular space]

86. beta-glucuronidase reaction product export AM1c (cyclosporine)
   AM1c (cyclosporine) [cytosol] -> AM1c (cyclosporine) [extracellular space]

87. Glucuronate transport in via proton symport AM1c-glucuronide (cyclosporine)
   AM1c-glucuronide (cyclosporine) [extracellular space] + H+ [extracellular space] -> AM1c-glucuronide (cyclosporine) [cytosol] + H+ [cytosol]

88. Glucuronate transport in via proton symport N-(4-Hydroxyphenyl)Propanamide Glucuronide (AM5 Glucuronide)
   N-(4-Hydroxyphenyl)Propanamide Glucuronide (AM5 Glucuronide) [extracellular space] + H+ [extracellular space] -> N-(4-Hydroxyphenyl)Propanamide Glucuronide (AM5 Glucuronide) [cytosol] + H+ [cytosol]

89. beta-glucuronidase reaction product export N-(4-Hydroxyphenyl)Propanamide (AM5)
   N-(4-Hydroxyphenyl)Propanamide (AM5) [cytosol] -> N-(4-Hydroxyphenyl)Propanamide (AM5) [extracellular space]

90. Glucuronate transport in via proton symport Desmethylnoralfentanil Glucuronide (AM6 Glucuronide)
   Desmethylnoralfentanil Glucuronide (AM6 Glucuronide) [extracellular space] + H+ [extracellular space] -> Desmethylnoralfentanil Glucuronide (AM6 Glucuronide) [cytosol] + H+ [cytosol]

91. beta-glucuronidase reaction product export Desmethylnoralfentanil (AM6)
   Desmethylnoralfentanil (AM6) [cytosol] -> Desmethylnoralfentanil (AM6) [extracellular space]

92. Glucuronate transport in via proton symport Carboxylamiodarone Glucuronide (M19)
   Carboxylamiodarone Glucuronide (M19) [extracellular space] + H+ [extracellular space] -> Carboxylamiodarone Glucuronide (M19) [cytosol] + H+ [cytosol]

93. beta-glucuronidase reaction product export Carboxylamiodarone (M12)
   Carboxylamiodarone (M12) [cytosol] -> Carboxylamiodarone (M12) [extracellular space]

94. Glucuronate transport in via proton symport Amiodarone Glucuronide (M16)
   Amiodarone Glucuronide (M16) [extracellular space] + H+ [extracellular space] -> Amiodarone Glucuronide (M16) [cytosol] + H+ [cytosol]

95. beta-glucuronidase reaction product export Amiodarone
   Amiodarone [cytosol] -> Amiodarone [extracellular space]

96. Glucuronate transport in via proton symport Amantadine M6 Glucuronide
   Amantadine M6 Glucuronide [extracellular space] + H+ [extracellular space] -> Amantadine M6 Glucuronide [cytosol] + H+ [cytosol]

97. beta-glucuronidase reaction product export Oxidation Product Of M3 M6
   Oxidation Product Of M3 M6 [cytosol] -> Oxidation Product Of M3 M6 [extracellular space]

98. Glucuronate transport in via proton symport 4-Aminobenzoylglycine Glucuronide
   4-Aminobenzoylglycine Glucuronide [extracellular space] + H+ [extracellular space] -> 4-Aminobenzoylglycine Glucuronide [cytosol] + H+ [cytosol]

99. beta-glucuronidase reaction product export 4-Aminobenzoylglycine
   4-Aminobenzoylglycine [cytosol] -> 4-Aminobenzoylglycine [extracellular space]

100. arbutin transport via PEP:Pyr PTS
   Arbutin [extracellular space] + Phosphoenolpyruvate [cytosol] -> Arbutin 6-phosphate [cytosol] + Pyruvate [cytosol]
   Genes: g.32465.CDS.3200 and unknown gene and (g.32465.CDS.3875 or g.32465.CDS.3671 or g.32465.CDS.5338 or g.32465.CDS.200 or g.32465.CDS.5281) and (g.32465.CDS.3671 or g.32465.CDS.3875 or g.32465.CDS.5281 or g.32465.CDS.200 or g.32465.CDS.5338) and (g.32465.CDS.5338 or g.32465.CDS.200 or g.32465.CDS.5281 or g.32465.CDS.3875 or g.32465.CDS.3671)

101. L-arabinose transport via ABC system, EC 3.6.3.17
   L-arabinose [extracellular space] + ATP [cytosol] + H2O [cytosol] -> ADP [cytosol] + L-arabinose [cytosol] + H+ [cytosol] + phosphate [cytosol]
   Genes: ((g.32465.CDS.428 or g.32465.CDS.2314) and (g.32465.CDS.953 or g.32465.CDS.4672) and (g.32465.CDS.1319 or g.32465.CDS.142 or g.32465.CDS.309 or g.32465.CDS.4456)) or g.32465.CDS.2365 or (g.32465.CDS.4655 or g.32465.CDS.4083 or g.32465.CDS.3146) or (g.32465.CDS.4881 or g.32465.CDS.3276) or (g.32465.CDS.4770 or g.32465.CDS.3152)

102. arsenobetaine transport in via proton symport
   Arsenobetaine [extracellular space] + H+ [extracellular space] <-> Arsenobetaine [cytosol] + H+ [cytosol]
   Genes: g.32465.CDS.2360 or g.32465.CDS.155

103. beta-glucuronidase reaction product export atorvastatin-acid
   atorvastatin-acid [cytosol] -> atorvastatin-acid [extracellular space]

104. Glucuronate transport in via proton symport atorvastatin-acyl-glucuronide / G2
   atorvastatin-acyl-glucuronide / G2 [extracellular space] + H+ [extracellular space] -> atorvastatin-acyl-glucuronide / G2 [cytosol] + H+ [cytosol]

105. Glucuronate transport in via proton symport atorvastatin-ether-glucuronide -G1
   atorvastatin-ether-glucuronide -G1 [extracellular space] + H+ [extracellular space] -> atorvastatin-ether-glucuronide -G1 [cytosol] + H+ [cytosol]

106. Glucuronate transport in via proton symport atorvastatin-lactone-ether-glucuronide / G3
   atorvastatin-lactone-ether-glucuronide / G3 [extracellular space] + H+ [extracellular space] -> atorvastatin-lactone-ether-glucuronide / G3 [cytosol] + H+ [cytosol]

107. beta-glucuronidase reaction product export atorvastatin-lactone
   atorvastatin-lactone [cytosol] -> atorvastatin-lactone [extracellular space]

108. Glucuronate transport in via proton symport Bis-(P-Hydroxy-Phenyl)-Pyridyl-2-Methane Glucuronide
   Bis-(P-Hydroxy-Phenyl)-Pyridyl-2-Methane Glucuronide [extracellular space] + H+ [extracellular space] -> Bis-(P-Hydroxy-Phenyl)-Pyridyl-2-Methane Glucuronide [cytosol] + H+ [cytosol]

109. beta-glucuronidase reaction product export (Bis-(P-Hydroxyphenyl)-Pyridyl-2-Methane
   (Bis-(P-Hydroxyphenyl)-Pyridyl-2-Methane [cytosol] -> (Bis-(P-Hydroxyphenyl)-Pyridyl-2-Methane [extracellular space]

110. beta-glucuronidase reaction product export BILR 355
   BILR 355 [cytosol] -> BILR 355 [extracellular space]

111. Glucuronate transport in via proton symport BILR M10
   BILR M10 [extracellular space] + H+ [extracellular space] -> BILR M10 [cytosol] + H+ [cytosol]

112. Glucuronate transport in via proton symport BILR M12
   BILR M12 [extracellular space] + H+ [extracellular space] -> BILR M12 [cytosol] + H+ [cytosol]

113. beta-glucuronidase reaction product export BILR M14
   BILR M14 [cytosol] -> BILR M14 [extracellular space]

114. Glucuronate transport in via proton symport BILR M15
   BILR M15 [extracellular space] + H+ [extracellular space] -> BILR M15 [cytosol] + H+ [cytosol]

115. Glucuronate transport in via proton symport BILR M16
   BILR M16 [extracellular space] + H+ [extracellular space] -> BILR M16 [cytosol] + H+ [cytosol]

116. beta-glucuronidase reaction product export BILR M7
   BILR M7 [cytosol] -> BILR M7 [extracellular space]

117. Glucuronate transport in via proton symport Bosentan Glucuronide
   Bosentan Glucuronide [extracellular space] + H+ [extracellular space] -> Bosentan Glucuronide [cytosol] + H+ [cytosol]

118. beta-glucuronidase reaction product export Bosentan
   Bosentan [cytosol] -> Bosentan [extracellular space]

119. Biotin transport via ABC system
   ATP [cytosol] + Biotin [extracellular space] + H2O [cytosol] -> ADP [cytosol] + Biotin [cytosol] + H+ [cytosol] + phosphate [cytosol]
   Genes: 999410.3.1271_16.peg or 999410.3.2834_16.peg

120. butanesulfonate transport via ABC system
   ATP [cytosol] + butanesulfonate [extracellular space] + H2O [cytosol] -> ADP [cytosol] + butanesulfonate [cytosol] + H+ [cytosol] + phosphate [cytosol]
   Genes: unknown gene and g.32465.CDS.3800 and g.32465.CDS.3670

121. Butyrate transport via proton symport
   Butyrate [extracellular space] + H+ [extracellular space] -> Butyrate [cytosol] + H+ [cytosol]

122. Glucuronate transport in via proton symport Benzoic Acid Glucuronide
   Benzoic Acid Glucuronide [extracellular space] + H+ [extracellular space] -> Benzoic Acid Glucuronide [cytosol] + H+ [cytosol]

123. beta-glucuronidase reaction product export Benzoate
   benzoate [cytosol] -> benzoate [extracellular space]

124. Glucuronate transport in via proton symport (in),S-carboxy ibuprofen glucuronide
   S-carboxy ibuprofen glucuronide [extracellular space] + H+ [extracellular space] -> S-carboxy ibuprofen glucuronide [cytosol] + H+ [cytosol]

Subsystem: Transport, extracellular